iML1515_trimmed (MathCancer/PhysiCell): Purine and Pyrimidine Biosynthesis
Organism: Escherichia coli str. K-12 substr. MG1655
26 reactions and 22 genes.
The model file names no subsystems; reactions are grouped by the subsystem or pathway that their identifiers have in BiGG, VMH, KEGG or MetaCyc, so a group may be only a fragment of its pathway.

1. Dihydroorotase (DHORTS), EC 3.5.2.3
   (S)-Dihydroorotate + H2O <-> N-Carbamoyl-L-aspartate + H+  (cytosol)
   Genes: pyrC [b1062]
   Rhea 24296, 24298; KEGG R01993; MetaNetX MNXR97428

2. Orotidine-5'-phosphate decarboxylase (OMPDC), EC 4.1.1.23
   H+ + Orotidine 5'-phosphate -> CO2 + UMP  (cytosol)
   Genes: pyrF [b1281]
   Rhea 11597, 11599; KEGG R00965; MetaNetX MNXR102190

3. Dihydroorotic acid (menaquinone-8) (DHORD5)
   (S)-Dihydroorotate + Menaquinone 8 -> Menaquinol 8 + Orotate  (cytosol)
   Genes: pyrD [b0945]
   Rhea 29200, 29201; MetaNetX MNXR97421

4. Orotate phosphoribosyltransferase (ORPT), EC 2.4.2.10
   Orotidine 5'-phosphate + Diphosphate <-> Orotate + 5-Phospho-alpha-D-ribose 1-diphosphate  (cytosol)
   Genes: pyrE [b3642]
   Rhea 10381, 10383; KEGG R01870; MetaNetX MNXR102231

5. Glutamine phosphoribosyldiphosphate amidotransferase (GLUPRT), EC 2.4.2.14
   L-Glutamine + H2O + 5-Phospho-alpha-D-ribose 1-diphosphate -> L-Glutamate + Diphosphate + 5-Phospho-beta-D-ribosylamine  (cytosol)
   Genes: purF [b2312]
   Rhea 14905, 14908; KEGG R01072; MetaNetX MNXR100287

6. Phosphoribosylglycinamide synthase (PRAGSr), EC 6.3.4.13
   ATP + Glycine + 5-Phospho-beta-D-ribosylamine <-> ADP + N1-(5-Phospho-D-ribosyl)glycinamide + H+ + Phosphate  (cytosol)
   Genes: purD [b4005]
   KEGG R04144; MetaNetX MNXR103139

7. GAR transformylase-T (GART), EC 2.1.2.-
   ATP + Formate + N1-(5-Phospho-D-ribosyl)glycinamide -> ADP + N2-Formyl-N1-(5-phospho-D-ribosyl)glycinamide + H+ + Phosphate  (cytosol)
   Genes: purT [b1849]
   Rhea 24830, 24832; KEGG R06974; MetaNetX MNXR100042

8. Phosphoribosylglycinamide formyltransferase (GARFT), EC 2.1.2.2
   10-Formyltetrahydrofolate + N1-(5-Phospho-D-ribosyl)glycinamide <-> N2-Formyl-N1-(5-phospho-D-ribosyl)glycinamide + H+ + 5,6,7,8-Tetrahydrofolate  (cytosol)
   Genes: purN [b2500]
   Rhea 15053, 15054; KEGG R04325; MetaNetX MNXR99623

9. Phosphoribosylformylglycinamidine synthase (PRFGS), EC 6.3.5.3
   ATP + N2-Formyl-N1-(5-phospho-D-ribosyl)glycinamide + L-Glutamine + H2O -> ADP + 2-(Formamido)-N1-(5-phospho-D-ribosyl)acetamidine + L-Glutamate + H+ + Phosphate  (cytosol)
   Genes: purL [b2557]
   Rhea 17132, 17129; MetaNetX MNXR138721

10. Phosphoribosylaminoimidazole synthase (PRAIS), EC 6.3.3.1
   ATP + 2-(Formamido)-N1-(5-phospho-D-ribosyl)acetamidine -> ADP + 5-amino-1-(5-phospho-D-ribosyl)imidazole + 2 H+ + Phosphate  (cytosol)
   Genes: purM [b2499]
   Rhea 23033, 23032; MetaNetX MNXR138720

11. Phosphoribosylaminoimidazole carboxylase (AIRC2), EC 6.3.4.18
   5-amino-1-(5-phospho-D-ribosyl)imidazole + ATP + Bicarbonate -> 5-phosphoribosyl-5-carboxyaminoimidazole + ADP + H+ + Phosphate  (cytosol)
   Genes: purK [b0522]
   Rhea 19318, 19320; MetaNetX MNXR95644

12. Phosphoribosylaminoimidazole carboxylase (mutase rxn) (AIRC3), EC 5.4.99.18
   5-amino-1-(5-phospho-D-ribosyl)imidazole-4-carboxylate <-> 5-phosphoribosyl-5-carboxyaminoimidazole  (cytosol)
   Genes: purE [b0523]
   Rhea 13194, 13196; KEGG R07405; MetaNetX MNXR95645

13. Phosphoribosylaminoimidazolecarboxamide formyltransferase (AICART), EC 2.1.2.3
   10-Formyltetrahydrofolate + 5-Amino-1-(5-Phospho-D-ribosyl)imidazole-4-carboxamide <-> 5-Formamido-1-(5-phospho-D-ribosyl)imidazole-4-carboxamide + 5,6,7,8-Tetrahydrofolate  (cytosol)
   Genes: purH [b4006]
   Rhea 22192, 22193; KEGG R04560; MetaNetX MNXR95639

14. IMP cyclohydrolase (IMPC), EC 2.1.2.3, 3.5.4.10
   H2O + IMP <-> 5-Formamido-1-(5-phospho-D-ribosyl)imidazole-4-carboxamide  (cytosol)
   Genes: purH [b4006]
   Rhea 18446, 18445; KEGG R01127; MetaNetX MNXR100783

15. Dihydoorotic acid dehydrogenase (quinone8) (DHORD2)
   (S)-Dihydroorotate + Ubiquinone-8 -> Orotate + Ubiquinol-8  (cytosol)
   Genes: pyrD [b0945]
   Rhea 28689, 28688; MetaNetX MNXR97418

16. CTP synthase (glutamine) (CTPS2), EC 6.3.4.2
   ATP + L-Glutamine + H2O + UTP -> ADP + CTP + L-Glutamate + 2 H+ + Phosphate  (cytosol)
   Genes: pyrG [b2780]
   Rhea 26427, 26429; KEGG R00573; MetaNetX MNXR96945

17. Aspartate carbamoyltransferase (ASPCT), EC 2.1.3.2
   L-Aspartate + Carbamoyl phosphate -> N-Carbamoyl-L-aspartate + H+ + Phosphate  (cytosol)
   Genes: (pyrI [b4244] and pyrB [b4245]) or pyrB [b4245]
   Rhea 20015, 20014; KEGG R01397; MetaNetX MNXR96080

18. Phosphoribosylaminoimidazolesuccinocarboxamide synthase (PRASCSi), EC 6.3.2.6
   5-amino-1-(5-phospho-D-ribosyl)imidazole-4-carboxylate + L-Aspartate + ATP -> (S)-2-[5-Amino-1-(5-phospho-D-ribosyl)imidazole-4-carboxamido]succinate + ADP + H+ + Phosphate  (cytosol)
   Genes: purC [b2476]
   Rhea 22631, 22628; KEGG R04591; MetaNetX MNXR108987

19. Adenylosuccinate lyase (ADSL2r), EC 4.3.2.2
   (S)-2-[5-Amino-1-(5-phospho-D-ribosyl)imidazole-4-carboxamido]succinate <-> 5-Amino-1-(5-Phospho-D-ribosyl)imidazole-4-carboxamide + Fumarate  (cytosol)
   Genes: purB [b1131]
   Rhea 23920, 23923; KEGG R04559; MetaNetX MNXR108966

20. Adenylsuccinate lyase (ADSL1r), EC 4.3.2.2
   N6-(1,2-Dicarboxyethyl)-AMP <-> AMP + Fumarate  (cytosol)
   Genes: purB [b1131]
   Rhea 16854, 16853; KEGG R01083; MetaNetX MNXR95493

21. Fumarate dependent DHORD (DHORDfum), EC 1.3.98.1
   (S)-Dihydroorotate + Fumarate -> Orotate + Succinate  (cytosol)
   Rhea 30059, 30060; KEGG R01867; MetaNetX MNXR97425

22. IMP dehydrogenase (IMPD), EC 1.1.1.205
   H2O + IMP + NAD+ -> H+ + NADH + Xanthosine 5'-phosphate  (cytosol)
   Genes: guaB [b2508]
   Rhea 11711, 11710; KEGG R01130; MetaNetX MNXR100830

23. GMP synthase (GMPS2), EC 6.3.5.2
   ATP + L-Glutamine + H2O + Xanthosine 5'-phosphate -> AMP + L-Glutamate + GMP + 2 H+ + Diphosphate  (cytosol)
   Genes: guaA [b2507]
   Rhea 11680, 11682; KEGG R01231; MetaNetX MNXR100384

24. GMP reductase (GMPR), EC 1.7.1.7
   GMP + 2 H+ + NADPH -> IMP + NADP+ + Ammonium  (cytosol)
   Genes: guaC [b0104]
   Rhea 17186, 17188; KEGG R01134; MetaNetX MNXR100382

25. Adenylosuccinate synthase (ADSS), EC 6.3.4.4
   L-Aspartate + GTP + IMP -> N6-(1,2-Dicarboxyethyl)-AMP + GDP + 2 H+ + Phosphate  (cytosol)
   Genes: purA [b4177]
   Rhea 15755, 15756; KEGG R01135; MetaNetX MNXR95495

26. GMP synthase (GMPS), EC 6.3.5.2
   ATP + Ammonium + Xanthosine 5'-phosphate -> AMP + GMP + 2 H+ + Diphosphate  (cytosol)
   Genes: guaA [b2507]
   Rhea 18304, 18303; KEGG R01230; MetaNetX MNXR100383